# Sulfur metabolism - Rhizobium sp. 11515TR
KEGG pathway rhr00920
Organism: Rhizobium sp. 11515TR (Prokaryotes > Bacteria > Alphaproteobacteria > Rhizobium)
Derived from the reference map by orthology, which does not show that the pathway is active here.
Class: Metabolism > Energy metabolism

Sulfur is an essential element for life and the metabolism of organic sulfur compounds plays an important role in the global sulfur cycle. Sulfur occurs in various oxidation states ranging from +6 in sulfate to -2 in sulfide (H2S). Sulfate reduction can occur in both an energy consuming assimilatory pathway and an energy producing dissimilatory pathway. The assimilatory pathway, which is found in a wide range of organisms, produces reduced sulfur compounds for the biosynthesis of S-containing amino acids and does not lead to direct excretion of sulfide. In the dissimilatory pathway, which is restricted to obligatory anaerobic bacterial and archaeal lineages, sulfate (or sulfur) is the terminal electron acceptor of the respiratory chain producing large quantities of inorganic sulfide. Both pathways start from the activation of sulfate by reaction with ATP to form adenylyl sulfate (APS). In the assimilatory pathway APS is converted to 3'-phosphoadenylyl sulfate (PAPS) and then reduced to sulfite, and sulfite is further reduced to sulfide by the assimilatory sulfite reductase. In the dissimilatory pathway APS is directly reduced to sulfite, and sulfite is further reduced to sulfide by the dissimilatory sulfite reductase. The capacity for oxidation of sulfur is quite widespread among bacteria and archaea, comprising phototrophs and chemolithoautotrophs. The SOX (sulfur-oxidation) system is a well-known sulfur oxidation pathway and is found in both photosynthetic and non-photosynthetic sulfur-oxidizing bacteria. Green sulfur bacteria and purple sulfur bacteria carry out anoxygenic photosynthesis with reduced sulfur compounds such as sulfide and elemental sulfur, as well as thiosulfate (in some species with the SOX system), as the electron donor for photoautotrophic growth. In some chemolithoautotrophic sulfur oxidizers (such as Thiobacillus denitrificans), it has been suggested that dissimilatory sulfur reduction enzymes operate in the reverse direction, forming a sulfur oxidation pathway from sulfite to APS and then to sulfate.

Cysteine biosynthesis, serine => cysteine (module M00021, complete in this genome):
1) L-Serine => O-Acetyl-L-serine. L-Serine + Acetyl-CoA <=> O-Acetyl-L-serine + CoA (R00586, EC 2.3.1.30). Catalysed by serine O-acetyltransferase: cysE (CKA34_11890), cysE (CKA34_18270).
2) O-Acetyl-L-serine + Hydrogen sulfide => L-Cysteine. O-Acetyl-L-serine + Hydrogen sulfide <=> L-Cysteine + Acetate (R00897, EC 2.5.1.47). Catalysed by cysteine synthase: cysK (CKA34_05070), CKA34_11470.

Further reactions:
* Sulfate <=> Adenylyl sulfate. ATP + Sulfate <=> Diphosphate + Adenylyl sulfate (R00529, EC 2.7.7.4). Catalysed by sulfate adenylyltransferase subunit 1: CKA34_08020; sulfate adenylyltransferase subunit 2: CKA34_08025.
* 3'-Phosphoadenylyl sulfate => Sulfite. Thioredoxin + 3'-Phosphoadenylyl sulfate <=> Thioredoxin disulfide + Sulfite + Adenosine 3',5'-bisphosphate (R02021, EC 1.8.4.8). Catalysed by phosphoadenosine phosphosulfate reductase: CKA34_08030.
* Sulfite <=> Hydrogen sulfide. Hydrogen sulfide + 3 NADP+ + 3 H2O <=> Sulfite + 3 NADPH + 3 H+ (R00858, EC 1.8.1.2). Catalysed by sulfite reductase (NADPH) hemoprotein beta-component: CKA34_12175.
* 3-(Methylthio)propanoyl-CoA => 3-(Methylthio)acryloyl-CoA. 3-(Methylthio)propanoyl-CoA + Acceptor <=> 3-(Methylthio)acryloyl-CoA + Reduced acceptor (R11130, EC 1.3.99.41). Catalysed by 3-(methylsulfanyl)propanoyl-CoA dehydrogenase: CKA34_06140, CKA34_07500.
* S,S-Dimethyl-beta-propiothetin <=> Dimethyl sulfide + Acrylic acid (R02574, EC 4.4.1.3). Catalysed by dimethylpropiothetin dethiomethylase: CKA34_14020.
* 3'-Phosphoadenylyl sulfate => Adenylyl sulfate. 3'-Phosphoadenylyl sulfate + H2O <=> Adenylyl sulfate + Orthophosphate (R00508, EC 3.1.3.7). Catalysed by 3'(2'), 5'-bisphosphate nucleotidase: cysQ (CKA34_16825).
* O-Succinyl-L-homoserine + Hydrogen sulfide => Succinate + L-Homocysteine. O-Succinyl-L-homoserine + Hydrogen sulfide <=> L-Homocysteine + Succinate (R01288, EC 2.5.1.-). Catalysed by O-succinylhomoserine sulfhydrylase: CKA34_05985.
* Thiosulfate => Sulfite. Thiosulfate + Cyanide ion <=> Sulfite + Thiocyanate (R01931, EC 2.8.1.1). Catalysed by thiosulfate/3-mercaptopyruvate sulfurtransferase: CKA34_11460.
* L-Homoserine => O-Succinyl-L-homoserine. Succinyl-CoA + L-Homoserine <=> CoA + O-Succinyl-L-homoserine (R01777, EC 2.3.1.46). Catalysed by homoserine O-succinyltransferase/O-acetyltransferase: CKA34_01135.
* Alkanesulfonate => Sulfite. Alkanesulfonate + Reduced FMN + Oxygen <=> Aldehyde + FMN + Sulfite + H2O (R07210, EC 1.14.14.5). Catalysed by FMN reductase: msuE (CKA34_22460); alkanesulfonate monooxygenase: ssuD (CKA34_13735), CKA34_21015, CKA34_31080.
* Dimethyl sulfone => Methanesulfonic acid. Dimethyl sulfone + 2 Reduced FMN + 2 Oxygen <=> Methanesulfonic acid + Formaldehyde + 2 FMN + 2 H2O (R10203, EC 1.14.14.35). Catalysed by dimethylsulfone monooxygenase: sfnG (CKA34_25780).
* Methanesulfonic acid => Sulfite. Methanesulfonic acid + Reduced FMN + Oxygen <=> FMN + Sulfite + H2O + Formaldehyde (R10206, EC 1.14.14.34, 1.14.14.5). Catalysed by FMN reductase: msuE; alkanesulfonate monooxygenase: ssuD, CKA34_21015, CKA34_31080.

Other genes on the map:
* CKA34_25975: sulfate transporter subunit [K23163]
* cysT (CKA34_25980): sulfate ABC transporter permease subunit CysT [K02046]
* cysW (CKA34_25985): sulfate ABC transporter permease subunit CysW [K02047]
* CKA34_25990: sulfate ABC transporter ATP-binding protein [K02045; EC 7.3.2.3]
* tauA (CKA34_21000): taurine ABC transporter substrate-binding protein [K15551]
* CKA34_21010: taurine transporter subunit [K15552]
* tauB (CKA34_21005): taurine transporter ATP-binding subunit [K10831; EC 7.6.2.7]
* CKA34_00770: nitrate ABC transporter substrate-binding protein [K15553]
* CKA34_13740: sulfonate ABC transporter substrate-binding protein [K15553]
* CKA34_22400: ABC transporter substrate-binding protein [K15553]
* CKA34_27245: sulfonate ABC transporter substrate-binding protein [K15553]
* CKA34_29510: ABC transporter substrate-binding protein [K15553]
* CKA34_30085: bicyclomycin resistance protein [K15553]
* CKA34_32410: nitrate ABC transporter substrate-binding protein [K15553]
* CKA34_33210: hypothetical protein [K15553]
* CKA34_00760: ABC transporter permease [K15554]
* CKA34_13730: ABC transporter permease [K15554]
* CKA34_22410: ABC transporter permease [K15554]
* CKA34_29505: ABC transporter permease [K15554]
* CKA34_30095: ABC transporter permease [K15554]
* CKA34_32415: sulfonate ABC transporter [K15554]
* CKA34_32420: taurine ABC transporter permease [K15554]
* CKA34_33220: ABC transporter permease [K15554]
* CKA34_00765: mannosyltransferase [K15555; EC 7.6.2.14]
* CKA34_13725: aliphatic sulfonate ABC transporter ATP-binding protein [K15555; EC 7.6.2.14]
* CKA34_22405: ABC transporter [K15555; EC 7.6.2.14]
* CKA34_29500: nitrate ABC transporter ATP-binding protein [K15555; EC 7.6.2.14]
* CKA34_30090: ATP-binding protein [K15555; EC 7.6.2.14]
* CKA34_32405: sulfonate ABC transporter ATP-binding protein [K15555; EC 7.6.2.14]
* CKA34_33215: mannosyltransferase [K15555; EC 7.6.2.14]

Modules complete in this genome:
* Cysteine biosynthesis, serine => cysteine (M00021)
